Organism: Saccharomyces cerevisiae
Category: Metabolic

Summary:
The biosynthesis of cardiolipin (CL) begins in the endoplasmic reticulum. Glycerone phosphate interacts with an NADPH resulting in the release of NADP and glycerol 3-phosphate. Glycerol 3-phosphate reacts with glycerol-3-phosphate O-acyltransferase resulting in the release of 1-acyl-sn-glycerol 3-phosphate (lysophosphatidic acid or LysoPA). The resulting compound reacts with an acyl-CoA via lysophosphatidate acyltransferase, resulting in the release of a phosphatidic acid (PA or 1,2-diacyl-sn-glycerol 3-phosphate). Phosphatidic acid is transported to the mitochondrial outer membrane. Once in, it gets transported into the mitochondrial inner membrane. The phosphatidic acid reacts with cytidine triphosphate through a phosphatidate cytidyltransferase resulting in the release of a CDP-diacylglycerol (CDP-DG). The resulting compound reacts with a glycerol 3-phosphate through a CDP-diacylglycerol-glycerol-3-phosphate 3-phosphatidyltransferase resulting in the release of cytidine monophosphate and phosphatidylglycerophosphate (PGP). PGP reacts with phosphatidylglycerophosphatase GEP4 resulting in the release of phosphatidylglycerol (PG). PG reacts with a CDP-DG through a cardiolipin synthase resulting in the release of CL and cytidine monophosphate. Cardiolipin remodelling begins with the removal of an acyl chain to form 1-monolysocardiolipin (1-MLCL) via the lipase Cld1p. This is followed by the enzyme Taz1p transferring an acyl chain from a phospholipid (e.g. phosphatidylcholine) to reform cardiolipin.

Reactions and transport:
1. Hydrogen Ion + Glycerone phosphate + NADPH => NADP + Glycerol 3-phosphate
2. (2E)-Hexadecenoyl-CoA + Glycerol 3-phosphate => Coenzyme A + 1-palmitoylglycerol 3-phosphate; catalysed by Glycerol-3-phosphate O-acyltransferase (GPT2, SCT1)
3. Palmityl-CoA + 1-palmitoylglycerol 3-phosphate => Coenzyme A + PA(14:1(11Z)/14:1(11Z)); catalysed by oleoyl-CoA: lysophosphatidate acyltransferase (LOA1, ALE1, TGL4, SLC1, TGL5)
4. Transport: PA(14:1(11Z)/14:1(11Z)) [Mitochondrial Outer Membrane] => PA(14:1(11Z)/14:1(11Z)) [Inner Membrane]; transporter: Ups1/Mdm35p heterodimer (UPS1, MDM35)
5. Transport: PA(14:1(11Z)/14:1(11Z)) [Endoplasmic Reticulum] => PA(14:1(11Z)/14:1(11Z)) [Mitochondrial Outer Membrane]; transporter: ERMES COMPLEX (MMM1, MDM12, MDM10, MDM34)
6. Cytidine triphosphate + PA(14:1(11Z)/14:1(11Z)) + Hydrogen Ion => Pyrophosphate + CDP-DG(14:1(11Z)/14:1(11Z)); catalysed by Phosphatidate cytidylyltransferase (CDS1, TAM41); EC 2.7.7.41
7. CDP-DG(14:1(11Z)/14:1(11Z)) + Glycerol 3-phosphate => Cytidine monophosphate + PGP(16:0/16:0) + Hydrogen Ion; catalysed by CDP-diacylglycerol--glycerol-3-phosphate 3-phosphatidyltransferase (PGS1); EC 2.7.8.5
8. Water + PGP(16:0/16:0) => PG(16:0/16:0) + Phosphate; catalysed by Phosphatidylglycerophosphatase GEP4, mitochondrial (GEP4); EC 3.1.3.27
9. PG(16:0/16:0) + CDP-DG(15:1(9Z)/25:0) => Cytidine monophosphate + Hydrogen Ion + CL(14:1(11Z)/14:1(11Z)/15:1(9Z)/25:0); catalysed by Cardiolipin synthase (CMP-forming) (CRD1); EC 2.7.8.41
10. CL(14:1(11Z)/14:1(11Z)/15:1(9Z)/25:0) => CL(14:1(11Z)/14:1(11Z)/15:1(9Z)/25:0) (the change is not specified)
11. CL(14:1(11Z)/14:1(11Z)/15:1(9Z)/25:0) => 1-MLCL(0:0/16:0/16:0/16:0); catalysed by lipase Cldp1 (CENPK1137D_3078)
12. 1-MLCL(0:0/16:0/16:0/16:0) => 2-MLCL(16:0/16:0/16:0/0:0)
13. 2-MLCL(16:0/16:0/16:0/0:0) => 2-MLCL(16:0/16:0/16:0/0:0) (the change is not specified)
14. 2-MLCL(16:0/16:0/16:0/0:0) => CL(14:1(11Z)/14:1(11Z)/15:1(9Z)/25:0); catalysed by transacylase Taz1p (CENPK1137D_1833)

Proteins:
Glycerol-3-phosphate O-acyltransferase 2 (GPT2, P36148); Glycerol-3-phosphate O-acyltransferase 1 (SCT1, P32784); acyl-CoA:lyso-phospholipid acyltransferase (ALE1, Q08548); Probable 1-acyl-sn-glycerol-3-phosphate acyltransferase (SLC1, P33333); Lipase 4 (TGL4, P36165); Lysophosphatidic acid:oleoyl-CoA acyltransferase 1 (LOA1, Q06508); Lipase 5 (TGL5, Q12043); CDP-diacylglycerol--glycerol-3-phosphate 3-phosphatidyltransferase (PGS1, P25578); Phosphatidate cytidylyltransferase, mitochondrial (TAM41, P53230); Phosphatidylglycerophosphatase GEP4, mitochondrial (GEP4, P38812); Protein UPS1, mitochondrial (UPS1, Q05776); Mitochondrial distribution and morphology protein 34 (MDM34, P53083); Phosphatidate cytidylyltransferase (CDS1, P38221); Mitochondrial distribution and morphology protein 35 (MDM35, O60200); Maintenance of mitochondrial morphology protein 1 (MMM1, P41800); Mitochondrial distribution and morphology protein 10 (MDM10, P18409); Mitochondrial distribution and morphology protein 12 (MDM12, Q92328); Cardiolipin synthase (CMP-forming) (CRD1, Q07560); lipase Cldp1 (CENPK1137D_3078, N1P9W4); transacylase Taz1p (CENPK1137D_1833, N1NWI7)

Metabolites:
(2E)-Hexadecenoyl-CoA; 1-MLCL(0:0/16:0/16:0/16:0); 1-palmitoylglycerol 3-phosphate; 2-MLCL(16:0/16:0/16:0/0:0); CDP-DG(14:1(11Z)/14:1(11Z)); CDP-DG(15:1(9Z)/25:0); CL(14:1(11Z)/14:1(11Z)/15:1(9Z)/25:0); Coenzyme A; Cytidine monophosphate; Cytidine triphosphate; Glycerol 3-phosphate; Glycerone phosphate; Hydrogen Ion; NADP; NADPH; PA(14:1(11Z)/14:1(11Z)); PG(16:0/16:0); PGP(16:0/16:0); Palmityl-CoA; Phosphate; Pyrophosphate; Water

Pathway: Cardiolipin Biosynthesis CL(14:1(11Z)/14:1(11Z)/15:1(9Z)/25:0) (SMP0008523, PW009381)